One subsystem of Serinicoccus-marinus (paromita98/RECONSTRUCTION-OF-GENOME-SCALE-METABOLIC-MODEL), a genome-scale metabolic model of Serinicoccus marinus: 4 reactions.

- D-glucose-6-phosphate <=> Inositol 3-phosphate in the cytosol. 1D-myo-inositol-3-phosphate lyase (isomerizing) (EC 5.5.1.4), no gene assigned.
- 6-O-phosphonato-alpha-D-glucopyranose <=> Inositol 3-phosphate in the cytosol. 1D-myo-inositol-3-phosphate lyase (isomerizing) (EC 5.5.1.4), no gene assigned.
- beta-D-Glucose 6-phosphate <=> Inositol 3-phosphate in the cytosol. 1D-myo-inositol-3-phosphate lyase (isomerizing) (EC 5.5.1.4), no gene assigned.
- H2O + D-glucose-6-phosphate => Phosphate + L-Inositol in the cytosol. myo-Inositol Synthesis (EC 5.5.1.4), no gene assigned.

Subsystem: 1D-myo-inositol hexakisphosphate biosynthesis III (Spirodela polyrrhiza)